Pyruvate metabolism in Klebsiella pneumoniae subsp pneumoniae KPNIH1
Subsystem of AGORA2 Klebsiella pneumoniae subsp pneumoniae KPNIH1, a genome-scale metabolic model of Klebsiella pneumoniae subsp pneumoniae KPNIH1, version 2.01. It holds 38 reactions and 90 genes.
Reactions are grouped by the subsystem they have in other AGORA2 strains.

reaction | equation | compartment | EC | gene rule | PMID
S-(2-Hydroxyacyl)glutathione hydrolase | H2O + S-(2-Hydroxyacyl)glutathione ⇌ 2-Hydroxy carboxylate + Reduced glutathione | cytoplasm | - | WP_002916589.1 | -
Lactoylglutathione Lyase | Reduced glutathione + methylglyoxal → (R)-S-lactoylglutathionate(1-) | cytoplasm | 4.4.1.5 | WP_002907764.1 or KPNIH1_RS15135 | -
Hydroxyacylglutathione Hydrolase | H2O + (R)-S-lactoylglutathionate(1-) → Reduced glutathione + H+ + D-lactate | cytoplasm | 3.1.2.6 | WP_004152035.1 or KPNIH1_RS05030 or WP_002916589.1 | -
D-Lactate dehydrogenase irreversible | 2 Ferricytochrome c + D-lactate → 2 Ferrocytochrome C + 2 H+ + Pyruvate | cytoplasm | 1.1.2.4, 1.1.2.5 | WP_002912827.1 or KPNIH1_RS12230 or KPNIH1_RS18325 | -
2-aceto-2-hydroxybutanoate synthase | 2-Oxobutanoate + H+ + Pyruvate → (S)-2-Aceto-2-hydroxybutanoate + CO2 | cytoplasm | 2.2.1.6 | WP_004151180.1 or WP_002915043.1 | -
acetylenedicarboxylate carboxy-lyase (pyruvate-forming) | Acetylenedicarboxylate + H2O + H+ ⇌ CO2 + Pyruvate | cytoplasm | - | WP_002915869.1 | -
4-hydroxy-2-oxohexanoate pyruvate-lyase (propanal-forming) | Propanal + Pyruvate ⇌ 4-Hydroxy-2-oxohexanoate | cytoplasm | - | WP_004151836.1 or KPNIH1_RS15785 | -
D-Lactate Dehydrogenase | D-lactate + NAD+ ⇌ H+ + NADH + Pyruvate | cytoplasm | 1.1.1.28 | KPNIH1_RS12230 or KPNIH1_RS18325 or WP_002912827.1 or WP_002912827.1 or KPNIH1_RS12230 or KPNIH1_RS18325 | -
pyruvate formate lyase | CoA + Pyruvate → Acetyl-CoA + Formate | cytoplasm | 2.3.1.54 | KPNIH1_RS08785 or KPNIH1_RS09410 or KPNIH1_RS16750 or KPNIH1_RS20325 or KPNIH1_RS08790 or KPNIH1_RS09405 | -
acetaldehyde dehydrogenase (acetylating) | Acetaldehyde + CoA + NAD+ ⇌ Acetyl-CoA + H+ + NADH | cytoplasm | 1.2.1.10 | KPNIH1_RS16245 or WP_002908597.1 or KPNIH1_RS19480 | -
Acetyl-CoA:carbon-dioxide ligase (ADP-forming) | Acetyl-CoA + Carboxybiotin-carboxyl-carrier protein → Holocarboxylase (biotin covalent bound to Lys residue of apoC) + Malonyl-CoA | cytoplasm | 6.4.1.2 | KPNIH1_RS19035 and KPNIH1_RS04885 | -
Pyruvate-flavodoxin oxidoreductase (EC 1.2.7.-) | Acetyl-CoA + CO2 + Reduced ferredoxin ⇌ CoA + Oxidized ferredoxin + H+ + Pyruvate | cytoplasm | 1.2.7.1 | KPNIH1_RS12215 | -
pyruvate oxidase | H2O + Pyruvate + Ubiquinone-8 → Acetate + CO2 + Ubiquinol-8 | cytoplasm | 1.2.2.2 | KPNIH1_RS09265 | -
acetate kinase | Acetate + ATP ⇌ Acetyl phosphate + ADP | cytoplasm | 2.7.2.1 | KPNIH1_RS16755 or WP_002913195.1 or KPNIH1_RS18930 or KPNIH1_RS16755 or WP_002915859.1 | -
acylphosphatase (2) | Acetyl phosphate + H2O → Acetate + H+ + phosphate | cytoplasm | 3.6.1.7 | KPNIH1_RS09730 | -
phosphotransacetylase | Acetyl-CoA + phosphate ⇌ Acetyl phosphate + CoA | cytoplasm | 2.3.1.8 | WP_002913196.1 or KPNIH1_RS18935 or WP_002913722.1 | -
pyruvate decarboxylase | H+ + Pyruvate → Acetaldehyde + CO2 | cytoplasm | 4.1.1.1 | KPNIH1_RS19215 or KPNIH1_RS19215 | -
pyruvate oxidase | H+ + O2 + phosphate + Pyruvate → Acetyl phosphate + CO2 + Hydrogen peroxide | cytoplasm | 1.2.3.3 | WP_002896406.1 | -
Formate-hydrogen lyase | Formate + H+ → CO2 + Hydrogen | cytoplasm | 1.2.1.2, 1.12.1.2 | - | -
D-lactate dehydrogenase | D-lactate + Ubiquinone-8 → Pyruvate + Ubiquinol-8 | cytoplasm | 1.1.2.4 | WP_002912827.1 or KPNIH1_RS18325 or KPNIH1_RS12230 | -
L-Citramalyl-CoA hydro-lyase | (3S)-citramalyl-CoA(5-) ⇌ H2O + itaconyl-CoA(5-) | cytoplasm | - | KPNIH1_RS27025 | -
aldehyde dehydrogenase (aminoacetaldehyde, nad[c]) | Aminoacetaldehyde + H2O + NAD+ ⇌ Glycine + 2 H+ + NADH | cytoplasm | 1.2.1.3 | KPNIH1_RS22785 or WP_002915818.1 or WP_002901243.1 or WP_004151568.1 or KPNIH1_RS20900 or WP_004150814.1 or WP_004152003.1 or KPNIH1_RS07070 or WP_004151035.1 or WP_004151779.1 or WP_004151810.1 | -
acetoin dehydrogenase | (R)-Acetoin + NAD+ → Diacetyl + H+ + NADH | cytoplasm | 1.1.1.5 | KPNIH1_RS15490 | -
(R)-Acetoin racemase | (R)-Acetoin ⇌ (S)-Acetoin | cytoplasm | - | WP_002920259.1 or KPNIH1_RS25230 or KPNIH1_RS13820 or KPNIH1_RS13580 | -
2-Oxogluterate synthase | CO2 + NADH + Succinyl-CoA → 2-Oxoglutarate + CoA + NAD+ | cytoplasm | 1.2.4.2, 1.8.1.4, 2.3.1.61 | KPNIH1_RS08155 or KPNIH1_RS08160 or WP_004151782.1 | -
alcohol dehydrogenase (glycerol) | D-Glyceraldehyde + H+ + NADH ⇌ Glycerol + NAD+ | cytoplasm | 1.1.1.1 | WP_002904422.1 or KPNIH1_RS16245 or KPNIH1_RS25805 or KPNIH1_RS26645 or WP_004151427.1 or WP_004151164.1 or KPNIH1_RS14430 or WP_002901258.1 or KPNIH1_RS13190 or KPNIH1_RS02905 or WP_002901714.1 or WP_002886990.1 or KPNIH1_RS15275 or WP_004151585.1 | -
alcohol dehydrogenase Propanal | H+ + NADH + Propanal ⇌ NAD+ + 1-Propanol | cytoplasm | - | WP_004150927.1 or KPNIH1_RS23770 | -
Dihydroxyacetone phosphotransferase | glycerone + Phosphoenolpyruvate → Dihydroxyacetone phosphate + Pyruvate | cytoplasm | 2.7.1.121 | KPNIH1_RS23810 or KPNIH1_RS23810 or KPNIH1_RS23810 or KPNIH1_RS23805 or KPNIH1_RS23810 or KPNIH1_RS23800 | -
Methylglyoxal Synthase | Dihydroxyacetone phosphate → methylglyoxal + phosphate | cytoplasm | 4.2.3.3 | KPNIH1_RS09700 or WP_002898432.1 | -
2-Hydroxyethylenedicarboxylate hydro-lyase | enol-Oxaloacetate ⇌ Acetylenedicarboxylate + H2O | cytoplasm | - | WP_002915869.1 | -
Lactaldehyde Dehydrogenase | H2O + (S)-lactaldehyde + NAD+ → 2 H+ + L-lactate + NADH | cytoplasm | 1.2.1.22 | KPNIH1_RS00310 or KPNIH1_RS12455 | -
S lactate acetaldehyde lyase formate forming | L-lactate → Acetaldehyde + Formate | cytoplasm | - | KPNIH1_RS13590 or KPNIH1_RS03705 | -
L-Lactate dehydrogenase, irreversible | 2 Ferricytochrome c + L-lactate → 2 Ferrocytochrome C + 2 H+ + Pyruvate | cytoplasm | - | KPNIH1_RS15940 or WP_002904491.1 or KPNIH1_RS13210 or KPNIH1_RS26250 | -
L-Lactate dehydrogenase (ubiquinone) | L-lactate + Ubiquinone-8 → Pyruvate + Ubiquinol-8 | cytoplasm | 1.1.2.3 | KPNIH1_RS15940 or KPNIH1_RS13210 or WP_002904491.1 or KPNIH1_RS26250 | -
L-Lactate dehydrogenase (menaquinone) | L-lactate + Menaquinone 8 → Menaquinol 8 + Pyruvate | cytoplasm | 1.1.2.3 | KPNIH1_RS13210 or WP_002904491.1 or KPNIH1_RS26250 or KPNIH1_RS15940 | -
Lactaldehyde reductase (glycolaldehyde) | glycolaldehyde + H+ + NADH ⇌ 1,2-Ethanediol + NAD+ | cytoplasm | - | WP_002882871.1 or WP_004151075.1 or KPNIH1_RS21755 | -
Malic Enzyme (NADP) | L-malate + NADP+ → CO2 + NADPH + Pyruvate | cytoplasm | 1.1.1.40 | KPNIH1_RS19520 | -
phosphoenolpyruvate carboxylase | CO2 + H2O + Phosphoenolpyruvate → H+ + Oxaloacetate + phosphate | cytoplasm | 4.1.1.31 | WP_004151857.1 or KPNIH1_RS00510 | -